Generated by homology with MetaCyc database (JunGeng/Microbiota-D3): L-homoserine biosynthesis
Organism: Bacteroides thetaiotaomicron
3 reactions and 3 genes.

1. homoserine dehydrogenase, EC 1.1.1.3
   L-aspartate 4-semialdehyde + NADH-P-OR-NOP + H+ → L-homoserine + NAD(P)+  (system)
   Genes: NP_811316.1

2. aspartate kinase;aspartokinase, EC 2.7.2.4
   ATP + L-aspartate → ADP + L-aspartyl-4-phosphate  (system)
   Genes: NP_810288.1 or NP_811316.1

3. aspartate semialdehyde dehydrogenase;aspartate-beta-semialdehyde dehydrogenase;aspartate-semialdehyde dehydrogenase, EC 1.2.1.11
   L-aspartate 4-semialdehyde + NADP+ + phosphate ⇌ L-aspartyl-4-phosphate + NADPH + H+  (system)
   Genes: NP_812547.1